One subsystem of AGORA 1.03 Clostridium sp. SY8519, a genome-scale metabolic model of Clostridium sp. SY8519: 15 reactions and 27 genes.

reaction | equation | compartment | EC | gene rule | PMID
acetate kinase | acetate + ATP <-> Acetyl phosphate + ADP | cytosol | 2.7.2.1, 2.7.2.15 | 1042156.7.peg.2186 | -
phosphotransacetylase | Acetyl-CoA + hydrogenphosphate <-> Acetyl phosphate + Coenzyme A | cytosol | 2.3.1.8 | 1042156.7.peg.1176 or 1042156.7.peg.81 | -
alcohol dehydrogenase (glycerol) | D-Glyceraldehyde + proton + Nicotinamide adenine dinucleotide - reduced <-> Glycerol + Nicotinamide adenine dinucleotide | cytosol | 1.1.1.21, 1.1.1.72 | 1042156.7.peg.636 or 1042156.7.peg.335 | -
alcohol dehydrogenase (butanol) | butanol + Nicotinamide adenine dinucleotide <-> Butanal + proton + Nicotinamide adenine dinucleotide - reduced | cytosol | 1.1.1, 1.1.1.- | 1042156.7.peg.1533 | -
Lactaldehyde Dehydrogenase | Water + (S)-lactaldehyde + Nicotinamide adenine dinucleotide -> 2 proton + (S)-lactate + Nicotinamide adenine dinucleotide - reduced | cytosol | 1.2.1.22 | 1042156.7.peg.637 or 1042156.7.peg.1696 | -
L-Lactate dehydrogenase (ubiquinone) | (S)-lactate + Ubiquinone-8 -> pyruvate + Ubiquinol-8 | cytosol | 1.1.2.3 | 1042156.7.peg.2062 or 1042156.7.peg.1453 | -
L-Lactate dehydrogenase, reversible | 2 Ferricytochrome c + (S)-lactate <-> 2 Ferrocytochrome C + 2 proton + pyruvate | cytosol | - | 1042156.7.peg.2062 or 1042156.7.peg.1453 | -
pyruvate formate lyase | Coenzyme A + pyruvate -> Acetyl-CoA + Formate | cytosol | 2.3.1.54 | (1042156.7.peg.481 or 1042156.7.peg.1507) or (1042156.7.peg.1505 or 1042156.7.peg.482) | -
Acetyl-CoA:carbon-dioxide ligase (ADP-forming) | Acetyl-CoA + Carboxybiotin-carboxyl-carrier protein -> Holocarboxylase (biotin covalent bound to Lys residue of apoC) + Malonyl-CoA | cytosol | - | 1042156.7.peg.370 and 1042156.7.peg.369 | -
Pyruvate-flavodoxin oxidoreductase (EC 1.2.7.-) | Acetyl-CoA + carbon dioxide + Reduced ferredoxin <-> Coenzyme A + Oxidized ferredoxin + proton + pyruvate | cytosol | - | 1042156.7.peg.2224 or 1042156.7.peg.2167 or 1042156.7.peg.2166 or 1042156.7.peg.2164 or 1042156.7.peg.2165 | -
L-Lactate dehydrogenase (menaquinone) | (S)-lactate + Menaquinone 8 -> Menaquinol 8 + pyruvate | cytosol | 1.1.2.3 | 1042156.7.peg.2062 or 1042156.7.peg.1453 | -
Malic Enzyme (NADP) | (S)-malate(2-) + Nicotinamide adenine dinucleotide phosphate -> carbon dioxide + Nicotinamide adenine dinucleotide phosphate - reduced + pyruvate | cytosol | 1.1.1.40 | 1042156.7.peg.1517 or 1042156.7.peg.513 | -
Methylglyoxal Synthase | Dihydroxyacetone phosphate -> methylglyoxal + hydrogenphosphate | cytosol | 4.2.3.3 | 1042156.7.peg.2369 | -
Lactoylglutathione Lyase | Reduced glutathione + methylglyoxal -> (R)-S-lactoylglutathionate(1-) | cytosol | 4.4.1.5 | 1042156.7.peg.761 or 1042156.7.peg.1785 | -
Hydroxyacylglutathione Hydrolase | Water + (R)-S-lactoylglutathionate(1-) -> Reduced glutathione + proton + (R)-lactate | cytosol | 3.1.2.6 | 1042156.7.peg.880 | -

Genes: 1042156.7.peg.370, 1042156.7.peg.369, 1042156.7.peg.2186, 1042156.7.peg.636, 1042156.7.peg.335, 1042156.7.peg.1533, 1042156.7.peg.880, 1042156.7.peg.637, 1042156.7.peg.1696, 1042156.7.peg.761, 1042156.7.peg.1785, 1042156.7.peg.2062, 1042156.7.peg.1453, 1042156.7.peg.1517, 1042156.7.peg.513, 1042156.7.peg.2369, 1042156.7.peg.481, 1042156.7.peg.1507, 1042156.7.peg.1505, 1042156.7.peg.482, 1042156.7.peg.2224, 1042156.7.peg.2167, 1042156.7.peg.2166, 1042156.7.peg.2164, 1042156.7.peg.2165, 1042156.7.peg.1176, 1042156.7.peg.81

Subsystem: Pyruvate metabolism